Path2Models BMID000000142729: Vitamin B6 metabolism
Organism: Mycobacterium canettii CIPT 140070008
8 reactions and 5 genes.
The model assigns no subsystems; reactions are grouped by the KEGG pathway of their KEGG reaction, so a group may be only a fragment of its pathway. Arrows are two-way because the pipeline did not curate directions.

1. Pyridoxamine:oxygen oxidoreductase (deaminating) (MNXR14875_i), EC 1.4.3.5
   H2O + dioxygen + pyridoxaminium(1+) ⇌ NH4(+) + hydrogen peroxide + pyridoxal  (intracellular)
   Genes: BN43_40284
   KEGG R01710

2. Pyridoxamine-5'-phosphate:oxygen oxidoreductase (deaminating) (MNXR4532_i), EC 1.4.3.5
   H2O + pyridoxamine 5'-phosphate(1-) + dioxygen ⇌ NH4(+) + pyridoxal 5'-phosphate + hydrogen peroxide  (intracellular)
   Genes: BN43_40284
   KEGG R00277

3. Pyridoxal 5-phosphate synthase (MNXR60414_i), EC 4.3.3.6
   H(+) + pyridoxal 5'-phosphate + 3 H2O + L-glutamate + phosphate ⇌ D-ribulose 5-phosphate(2-) + L-glutamine zwitterion + D-glyceraldehyde 3-phosphate  (intracellular)
   Genes: BN43_40281 or BN43_40283
   KEGG R07456

4. Pyridoxine 5-phosphate:oxygen oxidoreductase (MNXR4138_i), EC 1.4.3.5
   dioxygen + pyridoxine 5'-phosphate(2-) ⇌ pyridoxal 5'-phosphate + hydrogen peroxide  (intracellular)
   Genes: BN43_40284
   KEGG R00278

5. Pyridoxine:oxygen oxidoreductase (deaminating) (MNXR4540_i), EC 1.1.3.12, 1.4.3.5
   dioxygen + pyridoxine ⇌ hydrogen peroxide + pyridoxal  (intracellular)
   Genes: BN43_40284
   KEGG R01711

6. Pyridoxine:NADP+ 4-oxidoreductase (MNXR6914_i), EC 1.1.1.65
   H(+) + pyridoxal + NADPH ⇌ pyridoxine + NADP(+)  (intracellular)
   Genes: BN43_40284
   KEGG R01708

7. O-Phospho-4-hydroxy-L-threonine phospho-lyase (adding water) (MNXR239_i), EC 4.2.3.1
   H2O + 4-(phosphonooxy)-L-threonine ⇌ 4-hydroxy-L-threonine + phosphate  (intracellular)
   Genes: BN43_30383
   KEGG R05086

8. O-Phospho-4-hydroxy-L-threonine:2-oxoglutarate aminotransferase (MNXR32039_i), EC 2.6.1.52
   2-oxoglutarate + 4-(phosphonooxy)-L-threonine ⇌ (R)-3-hydroxy-2-oxo-4-(phosphonatoooxy)butanoate + L-glutamate  (intracellular)
   Genes: BN43_20339
   KEGG R05085

Genes: BN43_40281, BN43_40283, BN43_40284, BN43_30383, BN43_20339